EMBL GEMs Prevotella disiens JCM 6334 ATCC 29426: Alanine and Aspartate Metabolism
Organism: Prevotella disiens JCM 6334 ATCC 29426
5 reactions and 4 genes.
The model file names no subsystems; reactions are grouped by the subsystem or pathway that their identifiers have in BiGG, VMH, KEGG or MetaCyc, so a group may be only a fragment of its pathway.

reaction | equation | compartment | EC | gene rule | PMID
L-asparaginase | L-Asparagine + H2O -> L-Aspartate + Ammonium | periplasm | 3.5.1.38 | DYI03_RS06005 | -
L-asparaginase | L-Asparagine + H2O -> L-Aspartate + Ammonium | cytosol | 3.5.1.38 | DYI03_RS06005 | -
Asparagine synthase (glutamine-hydrolysing) | L-Aspartate + ATP + L-Glutamine + H2O -> AMP + L-Asparagine + L-Glutamate + H+ + Diphosphate | cytosol | 6.3.5.4 | DYI03_RS05990 | -
L-aspartate oxidase | L-Aspartate + H2O + O2 -> Hydrogen peroxide + Ammonium + Oxaloacetate | cytosol | 1.4.3.2 | nadB | -
L-aspartase | L-Aspartate -> Fumarate + Ammonium | cytosol | 4.3.1.1 | DYI03_RS09820 | -

Genes: DYI03_RS06005, DYI03_RS05990, nadB, DYI03_RS09820